A KEGG organism pathway
Organism: Ferribacterium limneticum (Prokaryotes > Bacteria > Betaproteobacteria > Ferribacterium) (part 1 of 3)
The steps and any description are KEGG's general ones. This genome's genes are matched to them by orthology.

Reaction sequence 1:
(1) Pyruvate <=> (S)-2-Acetolactate. (S)-2-Acetolactate + CO2 <=> 2 Pyruvate (R00226, EC 2.2.1.6). Catalysed by acetolactate synthase I/II/III large subunit: ilvB (KI610_07685), ilvB (KI610_14400); acetolactate synthase I/III small subunit: ilvN (KI610_07690), ilvN (KI610_14405).
(2) (S)-2-Acetolactate <=> 3-Hydroxy-3-methyl-2-oxobutanoic acid (R05071, EC 1.1.1.86). Catalysed by ketol-acid reductoisomerase: ilvC (KI610_07695), ilvC (KI610_13565), ilvC (KI610_13760).
(3) 3-Hydroxy-3-methyl-2-oxobutanoic acid <=> (R)-2,3-Dihydroxy-3-methylbutanoate. (R)-2,3-Dihydroxy-3-methylbutanoate + NADP+ <=> 3-Hydroxy-3-methyl-2-oxobutanoic acid + NADPH + H+ (R04440, EC 1.1.1.86). Catalysed by ketol-acid reductoisomerase: ilvC.
* Alternative to steps 2-3: (S)-2-Acetolactate => (R)-2,3-Dihydroxy-3-methylbutanoate. (R)-2,3-Dihydroxy-3-methylbutanoate + NADP+ <=> (S)-2-Acetolactate + NADPH + H+ (R04439, EC 1.1.1.86). Catalysed by ketol-acid reductoisomerase: ilvC.
(4) (R)-2,3-Dihydroxy-3-methylbutanoate <=> 3-Methyl-2-oxobutanoic acid. (R)-2,3-Dihydroxy-3-methylbutanoate <=> 3-Methyl-2-oxobutanoic acid + H2O (R04441, EC 4.2.1.9). Catalysed by dihydroxy-acid dehydratase: ilvD (KI610_01635).
(5) 3-Methyl-2-oxobutanoic acid <=> L-Valine. L-Valine + 2-Oxoglutarate <=> 3-Methyl-2-oxobutanoic acid + L-Glutamate (R01214, EC 2.6.1.42). Catalysed by branched-chain amino acid aminotransferase: KI610_06545.
(6) New starting compound: 2-Oxobutanoate <=> (S)-2-Aceto-2-hydroxybutanoate. Pyruvate + 2-Oxobutanoate <=> (S)-2-Aceto-2-hydroxybutanoate + CO2 (R08648, EC 2.2.1.6). Catalysed by acetolactate synthase I/II/III large subunit: ilvB; acetolactate synthase I/III small subunit: ilvN.
(7) (S)-2-Aceto-2-hydroxybutanoate <=> (R)-3-Hydroxy-3-methyl-2-oxopentanoate (R05069, EC 1.1.1.86). Catalysed by ketol-acid reductoisomerase: ilvC.
(8) (R)-3-Hydroxy-3-methyl-2-oxopentanoate <=> (R)-2,3-Dihydroxy-3-methylpentanoate. (R)-2,3-Dihydroxy-3-methylpentanoate + NADP+ <=> (R)-3-Hydroxy-3-methyl-2-oxopentanoate + NADPH + H+ (R05068, EC 1.1.1.86). Catalysed by ketol-acid reductoisomerase: ilvC.
(9) (R)-2,3-Dihydroxy-3-methylpentanoate <=> (S)-3-Methyl-2-oxopentanoic acid. (R)-2,3-Dihydroxy-3-methylpentanoate <=> (S)-3-Methyl-2-oxopentanoic acid + H2O (R05070, EC 4.2.1.9). Catalysed by dihydroxy-acid dehydratase: ilvD.
(10) (S)-3-Methyl-2-oxopentanoic acid <=> L-Isoleucine. L-Isoleucine + 2-Oxoglutarate <=> (S)-3-Methyl-2-oxopentanoic acid + L-Glutamate (R02199, EC 2.6.1.42). Catalysed by branched-chain amino acid aminotransferase: KI610_06545.

Reaction sequence 2:
(1) L-Glutamate <=> L-Glutamyl-tRNA(Glu). tRNA(Glu) + L-Glutamate + ATP <=> L-Glutamyl-tRNA(Glu) + Diphosphate + AMP (R05578, EC 6.1.1.17). Catalysed by glutamyl-tRNA synthetase: gltX (KI610_15545).
(2) L-Glutamyl-tRNA(Glu) <=> (S)-4-Amino-5-oxopentanoate. L-Glutamyl-tRNA(Glu) + NADPH + H+ <=> (S)-4-Amino-5-oxopentanoate + tRNA(Glu) + NADP+ (R04109, EC 1.2.1.70). Catalysed by glutamyl-tRNA reductase: hemA (KI610_17550).
(3) (S)-4-Amino-5-oxopentanoate <=> 5-Aminolevulinate. 5-Aminolevulinate <=> (S)-4-Amino-5-oxopentanoate (R02272, EC 5.4.3.8). Catalysed by glutamate-1-semialdehyde 2,1-aminomutase: hemL (KI610_18450).
(4) 5-Aminolevulinate <=> Porphobilinogen. 2 5-Aminolevulinate <=> Porphobilinogen + 2 H2O (R00036, EC 4.2.1.24). Catalysed by porphobilinogen synthase: hemB (KI610_16615).
(5) Porphobilinogen <=> Hydroxymethylbilane. 4 Porphobilinogen + H2O <=> Hydroxymethylbilane + 4 Ammonia (R00084, EC 2.5.1.61). Catalysed by hydroxymethylbilane synthase: hemC (KI610_17450).
(6) Hydroxymethylbilane <=> Uroporphyrinogen III. Hydroxymethylbilane <=> Uroporphyrinogen III + H2O (R03165, EC 4.2.1.75). Catalysed by uroporphyrinogen-III synthase: KI610_17445.
(7) Uroporphyrinogen III <=> Coproporphyrinogen III. Uroporphyrinogen III <=> Coproporphyrinogen III + 4 CO2 (R03197, EC 4.1.1.37). Catalysed by uroporphyrinogen decarboxylase: hemE (KI610_00160).
(8) Coproporphyrinogen III <=> Protoporphyrinogen IX. Coproporphyrinogen III + Oxygen <=> Protoporphyrinogen IX + 2 CO2 + 2 H2O (R03220, EC 1.3.3.3). Catalysed by coproporphyrinogen III oxidase: hemF (KI610_17430). Alternatively: Coproporphyrinogen III + 2 S-Adenosyl-L-methionine <=> Protoporphyrinogen IX + 2 CO2 + 2 L-Methionine + 2 5'-Deoxyadenosine (R06895, EC 1.3.98.3). Catalysed by oxygen-independent coproporphyrinogen III oxidase: hemN (KI610_05385).
(9) Protoporphyrinogen IX => Protoporphyrin. Protoporphyrinogen IX + 3 Acceptor <=> Protoporphyrin + 3 Reduced acceptor (R12605, EC 1.3.99.-). Catalysed by protoporphyrinogen IX oxidase: KI610_01530.
(10) Protoporphyrin <=> Heme. Protoporphyrin + Fe2+ <=> Heme + 2 H+ (R00310, EC 4.98.1.1). Catalysed by protoporphyrin/coproporphyrin ferrochelatase: hemH (KI610_04865).

Reaction sequence 3 (genes listed for only part of it):
(1) 5-Phospho-alpha-D-ribose 1-diphosphate <=> 1-(5-Phospho-D-ribosyl)-ATP. 1-(5-Phospho-D-ribosyl)-ATP + Diphosphate <=> ATP + 5-Phospho-alpha-D-ribose 1-diphosphate (R01071, EC 2.4.2.17). Catalysed by ATP phosphoribosyltransferase: KI610_03540; ATP phosphoribosyltransferase regulatory subunit: KI610_08235.
(2) 1-(5-Phospho-D-ribosyl)-ATP <=> Phosphoribosyl-AMP. 1-(5-Phospho-D-ribosyl)-ATP + H2O <=> Phosphoribosyl-AMP + Diphosphate (R04035, EC 3.6.1.31). Catalysed by phosphoribosyl-ATP pyrophosphohydrolase: KI610_03595.
(3) Phosphoribosyl-AMP <=> 5-(5-Phospho-D-ribosylaminoformimino)-1-(5-phosphoribosyl)-imidazole-4-carboxamide. Phosphoribosyl-AMP + H2O <=> 5-(5-Phospho-D-ribosylaminoformimino)-1-(5-phosphoribosyl)-imidazole-4-carboxamide (R04037, EC 3.5.4.19). Catalysed by phosphoribosyl-AMP cyclohydrolase: hisI (KI610_03590).
(4) 5-(5-Phospho-D-ribosylaminoformimino)-1-(5-phosphoribosyl)-imidazole-4-carboxamide <=> N-(5'-Phospho-D-1'-ribulosylformimino)-5-amino-1-(5''-phospho-D-ribosyl)-4-imidazolecarboxamide (R04640, EC 5.3.1.16). Catalysed by phosphoribosylformimino-5-aminoimidazole carboxamide ribotide isomerase: hisA (KI610_03580).
(5) N-(5'-Phospho-D-1'-ribulosylformimino)-5-amino-1-(5''-phospho-D-ribosyl)-4-imidazolecarboxamide <=> D-erythro-1-(Imidazol-4-yl)glycerol 3-phosphate. N-(5'-Phospho-D-1'-ribulosylformimino)-5-amino-1-(5''-phospho-D-ribosyl)-4-imidazolecarboxamide + L-Glutamine <=> D-erythro-1-(Imidazol-4-yl)glycerol 3-phosphate + 1-(5'-Phosphoribosyl)-5-amino-4-imidazolecarboxamide + L-Glutamate (R04558, EC 4.3.2.10). Catalysed by imidazole glycerol-phosphate synthase subunit HisF: hisF (KI610_03585); imidazole glycerol-phosphate synthase subunit HisH: hisH (KI610_03575).
(6) D-erythro-1-(Imidazol-4-yl)glycerol 3-phosphate <=> 3-(Imidazol-4-yl)-2-oxopropyl phosphate. D-erythro-1-(Imidazol-4-yl)glycerol 3-phosphate <=> 3-(Imidazol-4-yl)-2-oxopropyl phosphate + H2O (R03457, EC 4.2.1.19). Catalysed by imidazoleglycerol-phosphate dehydratase: hisB (KI610_03570).
(7) 3-(Imidazol-4-yl)-2-oxopropyl phosphate <=> L-Histidinol phosphate. L-Histidinol phosphate + 2-Oxoglutarate <=> 3-(Imidazol-4-yl)-2-oxopropyl phosphate + L-Glutamate (R03243, EC 2.6.1.9). Catalysed by histidinol-phosphate aminotransferase: KI610_03565, KI610_15990.
(8) L-Histidinol phosphate <=> L-Histidinol. Reaction R03013. No gene is listed for this step.
(9) L-Histidinol <=> L-Histidinal. L-Histidinol + NAD+ <=> L-Histidinal + NADH + H+ (R03012, EC 1.1.1.23). Catalysed by histidinol dehydrogenase: hisD (KI610_03545).
(10) L-Histidinal <=> L-Histidine. L-Histidinal + H2O + NAD+ <=> L-Histidine + NADH + H+ (R01163, EC 1.1.1.23). Catalysed by histidinol dehydrogenase: hisD.

Reaction sequence 4:
(1) Chorismate <=> 4-Hydroxybenzoate. 4-Hydroxybenzoate + Pyruvate <=> Chorismate (R01302, EC 4.1.3.40). Catalysed by chorismate lyase: KI610_06810; chorismate lyase / 3-hydroxybenzoate synthase: KI610_19855.
(2) 4-Hydroxybenzoate + all-trans-Polyprenyl diphosphate <=> 4-Hydroxy-3-polyprenylbenzoate. all-trans-Polyprenyl diphosphate + 4-Hydroxybenzoate <=> 4-Hydroxy-3-polyprenylbenzoate + Diphosphate (R05000, EC 2.5.1.39). Catalysed by 4-hydroxybenzoate polyprenyltransferase: ubiA (KI610_02015).
(3) 4-Hydroxy-3-polyprenylbenzoate <=> 2-Polyprenylphenol. 2-Polyprenylphenol + CO2 <=> 4-Hydroxy-3-polyprenylbenzoate (R04985, EC 4.1.1.98). Catalysed by 4-hydroxy-3-polyprenylbenzoate decarboxylase: ubiD (KI610_02030); flavin prenyltransferase: KI610_00460.
(4) 2-Polyprenylphenol <=> 2-Polyprenyl-6-hydroxyphenol. 2-Polyprenylphenol + NADPH + H+ + Oxygen <=> 2-Polyprenyl-6-hydroxyphenol + NADP+ + H2O (R08768, EC 1.14.13.240). Catalysed by 2-polyprenylphenol 6-hydroxylase: KI610_02920.
(5) 2-Polyprenyl-6-hydroxyphenol <=> 2-Polyprenyl-6-methoxyphenol. 2-Polyprenyl-6-hydroxyphenol + S-Adenosyl-L-methionine <=> 2-Polyprenyl-6-methoxyphenol + S-Adenosyl-L-homocysteine (R08769, EC 2.1.1.222). Catalysed by 2-polyprenyl-6-hydroxyphenyl methylase / 3-demethylubiquinone-9 3-methyltransferase: ubiG (KI610_16020).
(6) 2-Polyprenyl-6-methoxyphenol <=> 2-Methoxy-6-all-trans-polyprenyl-1,4-benzoquinol. 2-Polyprenyl-6-methoxyphenol + Oxygen <=> 2-Methoxy-6-all-trans-polyprenyl-1,4-benzoquinol + H2O (R12658, EC 1.14.13.-). Catalysed by 2-octaprenyl-6-methoxyphenol hydroxylase: KI610_17395.
(7) 2-Methoxy-6-all-trans-polyprenyl-1,4-benzoquinol <=> 5-Methoxy-2-methyl-3-(all-trans-polyprenyl)benzene-1,4-diol. S-Adenosyl-L-methionine + 2-Methoxy-6-all-trans-polyprenyl-1,4-benzoquinol <=> S-Adenosyl-L-homocysteine + 5-Methoxy-2-methyl-3-(all-trans-polyprenyl)benzene-1,4-diol (R09737, EC 2.1.1.201). Catalysed by demethylmenaquinone methyltransferase / 2-methoxy-6-polyprenyl-1,4-benzoquinol methylase: ubiE (KI610_19445).
(8) 5-Methoxy-2-methyl-3-(all-trans-polyprenyl)benzene-1,4-diol <=> 3-Demethylubiquinol. 5-Methoxy-2-methyl-3-(all-trans-polyprenyl)benzene-1,4-diol + Reduced acceptor + Oxygen <=> 3-Demethylubiquinol + Acceptor + H2O (R12067, EC 1.14.99.60). Catalysed by 3-demethoxyubiquinol 3-hydroxylase: coq7 (KI610_16515).
(9) 3-Demethylubiquinol <=> Ubiquinol. S-Adenosyl-L-methionine + 3-Demethylubiquinol <=> S-Adenosyl-L-homocysteine + Ubiquinol (R12657, EC 2.1.1.64). Catalysed by 2-polyprenyl-6-hydroxyphenyl methylase / 3-demethylubiquinone-9 3-methyltransferase: ubiG.

Reaction sequence 5:
(1) L-Glutamyl-tRNA(Glu) <=> (S)-4-Amino-5-oxopentanoate. Reaction R04109 (hemA), as in step 2 of reaction sequence 2.
(2) (S)-4-Amino-5-oxopentanoate <=> 5-Aminolevulinate. Reaction R02272 (hemL), as in step 3 of reaction sequence 2.
(3) 5-Aminolevulinate <=> Porphobilinogen. Reaction R00036 (hemB), as in step 4 of reaction sequence 2.
(4) Porphobilinogen <=> Hydroxymethylbilane. Reaction R00084 (hemC), as in step 5 of reaction sequence 2.
(5) Hydroxymethylbilane <=> Uroporphyrinogen III. Reaction R03165 (KI610_17445), as in step 6 of reaction sequence 2.
(6) Uroporphyrinogen III <=> Precorrin 2. 2 S-Adenosyl-L-methionine + Uroporphyrinogen III <=> 2 S-Adenosyl-L-homocysteine + Precorrin 2 (R03194, EC 2.1.1.107). Catalysed by uroporphyrin-III C-methyltransferase / precorrin-2 dehydrogenase / sirohydrochlorin ferrochelatase: cobA (KI610_06655); uroporphyrin-III C-methyltransferase: KI610_17440.
(7) Precorrin 2 <=> Sirohydrochlorin. Precorrin 2 + NAD+ <=> Sirohydrochlorin + NADH + H+ (R03947, EC 1.3.1.76). Catalysed by uroporphyrin-III C-methyltransferase / precorrin-2 dehydrogenase / sirohydrochlorin ferrochelatase: cobA.
(8) Sirohydrochlorin <=> Siroheme. Siroheme + 2 H+ <=> Fe2+ + Sirohydrochlorin (R02864, EC 4.99.1.4). Catalysed by uroporphyrin-III C-methyltransferase / precorrin-2 dehydrogenase / sirohydrochlorin ferrochelatase: cobA.

Reaction sequence 6:
(1) Chorismate <=> 4-Hydroxybenzoate. Reaction R01302 (KI610_06810, KI610_19855), as in step 1 of reaction sequence 4.
(2) 4-Hydroxybenzoate + all-trans-Polyprenyl diphosphate <=> 4-Hydroxy-3-polyprenylbenzoate. Reaction R05000 (ubiA), as in step 2 of reaction sequence 4.
(3) 4-Hydroxy-3-polyprenylbenzoate <=> 2-Polyprenylphenol. Reaction R04985 (ubiD, KI610_00460), as in step 3 of reaction sequence 4.
(4) 2-Polyprenylphenol <=> 2-Polyprenyl-6-hydroxyphenol. 2-Polyprenylphenol + Prephenate + Acceptor <=> 2-Polyprenyl-6-hydroxyphenol + Phenylpyruvate + CO2 + Reduced acceptor (R13439, EC 1.97.1.15). Catalysed by 2-(all-trans-polyprenyl)phenol 6-hydroxylase (prephenate) UbiU: KI610_00605; 2-(all-trans-polyprenyl)phenol 6-hydroxylase (prephenate) UbiV: KI610_00600.
(5) 2-Polyprenyl-6-hydroxyphenol <=> 2-Polyprenyl-6-methoxyphenol. Reaction R08769 (ubiG), as in step 5 of reaction sequence 4.
(6) 2-Polyprenyl-6-methoxyphenol <=> 2-Methoxy-6-all-trans-polyprenyl-1,4-benzoquinol. 2-Polyprenyl-6-methoxyphenol + Prephenate + Acceptor <=> 2-Methoxy-6-all-trans-polyprenyl-1,4-benzoquinol + Phenylpyruvate + CO2 + Reduced acceptor (R13440, EC 1.97.1.15). Catalysed by 2-(all-trans-polyprenyl)phenol 6-hydroxylase (prephenate) UbiU: KI610_00605; 2-(all-trans-polyprenyl)phenol 6-hydroxylase (prephenate) UbiV: KI610_00600.
(7) 2-Methoxy-6-all-trans-polyprenyl-1,4-benzoquinol <=> 5-Methoxy-2-methyl-3-(all-trans-polyprenyl)benzene-1,4-diol. Reaction R09737 (ubiE), as in step 7 of reaction sequence 4.
(8) 5-Methoxy-2-methyl-3-(all-trans-polyprenyl)benzene-1,4-diol <=> 3-Demethylubiquinol. 5-Methoxy-2-methyl-3-(all-trans-polyprenyl)benzene-1,4-diol + Prephenate + Acceptor <=> 3-Demethylubiquinol + Phenylpyruvate + CO2 + Reduced acceptor (R13441, EC 1.97.1.15). Catalysed by 2-(all-trans-polyprenyl)phenol 6-hydroxylase (prephenate) UbiU: KI610_00605; 2-(all-trans-polyprenyl)phenol 6-hydroxylase (prephenate) UbiV: KI610_00600.
(9) 3-Demethylubiquinol <=> Ubiquinol. Reaction R12657 (ubiG), as in step 9 of reaction sequence 4.

Reaction sequence 7:
(1) Phosphoenolpyruvate + D-Erythrose 4-phosphate <=> 2-Dehydro-3-deoxy-D-arabino-heptonate 7-phosphate. Phosphoenolpyruvate + D-Erythrose 4-phosphate + H2O <=> 2-Dehydro-3-deoxy-D-arabino-heptonate 7-phosphate + Orthophosphate (R01826, EC 2.5.1.54). Catalysed by 3-deoxy-7-phosphoheptulonate synthase: aroG (KI610_06410), KI610_11310.
(2) 2-Dehydro-3-deoxy-D-arabino-heptonate 7-phosphate <=> 3-Dehydroquinate. 2-Dehydro-3-deoxy-D-arabino-heptonate 7-phosphate <=> 3-Dehydroquinate + Orthophosphate (R03083, EC 4.2.3.4). Catalysed by 3-dehydroquinate synthase: aroB (KI610_01155).
(3) 3-Dehydroquinate <=> 3-Dehydroshikimate. 3-Dehydroquinate <=> 3-Dehydroshikimate + H2O (R03084, EC 4.2.1.10). Catalysed by 3-dehydroquinate dehydratase II: aroQ (KI610_18595).
(4) 3-Dehydroshikimate <=> Shikimate. Shikimate + NADP+ <=> 3-Dehydroshikimate + NADPH + H+ (R02413, EC 1.1.1.25). Catalysed by shikimate dehydrogenase: aroE (KI610_18470).
(5) Shikimate <=> Shikimate 3-phosphate. ATP + Shikimate <=> ADP + Shikimate 3-phosphate (R02412, EC 2.7.1.71). Catalysed by shikimate kinase: KI610_01150.
(6) Shikimate 3-phosphate <=> 5-O-(1-Carboxyvinyl)-3-phosphoshikimate. Phosphoenolpyruvate + Shikimate 3-phosphate <=> Orthophosphate + 5-O-(1-Carboxyvinyl)-3-phosphoshikimate (R03460, EC 2.5.1.19). Catalysed by 3-phosphoshikimate 1-carboxyvinyltransferase: KI610_15890.
(7) 5-O-(1-Carboxyvinyl)-3-phosphoshikimate <=> Chorismate. 5-O-(1-Carboxyvinyl)-3-phosphoshikimate <=> Chorismate + Orthophosphate (R01714, EC 4.2.3.5). Catalysed by chorismate synthase: aroC (KI610_04590).

Reaction sequence 8:
(1) Chorismate <=> Anthranilate. Chorismate + Ammonia <=> Anthranilate + Pyruvate + H2O (R00985, EC 4.1.3.27). Catalysed by anthranilate synthase component I: KI610_03065; anthranilate synthase component II: KI610_03165. Alternatively: Chorismate + L-Glutamine <=> Anthranilate + Pyruvate + L-Glutamate (R00986, EC 4.1.3.27). Catalysed by anthranilate synthase component I: KI610_03065; anthranilate synthase component II: KI610_03165.
(2) Anthranilate <=> N-(5-Phospho-D-ribosyl)anthranilate. N-(5-Phospho-D-ribosyl)anthranilate + Diphosphate <=> Anthranilate + 5-Phospho-alpha-D-ribose 1-diphosphate (R01073, EC 2.4.2.18). Catalysed by anthranilate phosphoribosyltransferase: trpD (KI610_03170).
(3) N-(5-Phospho-D-ribosyl)anthranilate <=> 1-(2-Carboxyphenylamino)-1-deoxy-D-ribulose 5-phosphate (R03509, EC 5.3.1.24). Catalysed by phosphoribosylanthranilate isomerase: KI610_04645.
(4) 1-(2-Carboxyphenylamino)-1-deoxy-D-ribulose 5-phosphate <=> Indoleglycerol phosphate. 1-(2-Carboxyphenylamino)-1-deoxy-D-ribulose 5-phosphate <=> Indoleglycerol phosphate + CO2 + H2O (R03508, EC 4.1.1.48). Catalysed by indole-3-glycerol phosphate synthase: trpC (KI610_03175).
(5) Indoleglycerol phosphate <=> L-Tryptophan. L-Serine + Indoleglycerol phosphate <=> L-Tryptophan + D-Glyceraldehyde 3-phosphate + H2O (R02722, EC 4.2.1.20). Catalysed by tryptophan synthase alpha chain: trpA (KI610_04655); tryptophan synthase beta chain: trpB (KI610_04650); tryptophan synthase beta chain: KI610_17630.

Reaction sequence 9:
(1) Acetyl-CoA + Oxaloacetate <=> Citrate. Citrate + CoA <=> Acetyl-CoA + H2O + Oxaloacetate (R00351, EC 2.3.3.1). Catalysed by citrate synthase: KI610_08850, gltA (KI610_15025).
(2) Citrate <=> cis-Aconitate. Citrate <=> cis-Aconitate + H2O (R01325, EC 4.2.1.3). Catalysed by aconitate hydratase 2 / 2-methylisocitrate dehydratase: acnB (KI610_15165).
(3) cis-Aconitate <=> Isocitrate. Isocitrate <=> cis-Aconitate + H2O (R01900, EC 4.2.1.3). Catalysed by aconitate hydratase 2 / 2-methylisocitrate dehydratase: acnB.
(4) Isocitrate <=> Glyoxylate. Isocitrate <=> Succinate + Glyoxylate (R00479, EC 4.1.3.1). Catalysed by isocitrate/methylisocitrate lyase: aceA (KI610_07570).
(5) Acetyl-CoA + Glyoxylate <=> (S)-Malate. (S)-Malate + CoA <=> Acetyl-CoA + H2O + Glyoxylate (R00472, EC 2.3.3.9). Catalysed by malate synthase: aceB (KI610_07550).
(6) (S)-Malate <=> Oxaloacetate. (S)-Malate + NAD+ <=> Oxaloacetate + NADH + H+ (R00342, EC 1.1.1.37). Catalysed by malate dehydrogenase: KI610_15060.

Reaction sequence 10:
(1) L-Aspartate <=> 4-Phospho-L-aspartate. ATP + L-Aspartate <=> ADP + 4-Phospho-L-aspartate (R00480, EC 2.7.2.4). Catalysed by aspartate kinase: KI610_10185.
(2) 4-Phospho-L-aspartate <=> L-Aspartate 4-semialdehyde. L-Aspartate 4-semialdehyde + Orthophosphate + NADP+ <=> 4-Phospho-L-aspartate + NADPH + H+ (R02291, EC 1.2.1.11). Catalysed by aspartate-semialdehyde dehydrogenase: asd (KI610_04625).
(3) L-Aspartate 4-semialdehyde <=> L-Homoserine. L-Homoserine + NAD+ <=> L-Aspartate 4-semialdehyde + NADH + H+ (R01773, EC 1.1.1.3). Catalysed by homoserine dehydrogenase: KI610_10875. Alternatively: L-Homoserine + NADP+ <=> L-Aspartate 4-semialdehyde + NADPH + H+ (R01775, EC 1.1.1.3). Catalysed by homoserine dehydrogenase: KI610_10875.
(4) L-Homoserine <=> O-Phospho-L-homoserine. ATP + L-Homoserine <=> ADP + O-Phospho-L-homoserine (R01771, EC 2.7.1.39). Catalysed by phosphoserine / homoserine phosphotransferase: thrH (KI610_00375); homoserine kinase type II: KI610_00885.
(5) O-Phospho-L-homoserine <=> L-Threonine. O-Phospho-L-homoserine + H2O <=> L-Threonine + Orthophosphate (R01466, EC 4.2.3.1). Catalysed by threonine synthase: KI610_10900.

Reaction sequence 11:
(1) 3-Methyl-2-oxobutanoic acid + Acetyl-CoA <=> alpha-Isopropylmalate. alpha-Isopropylmalate + CoA <=> Acetyl-CoA + 3-Methyl-2-oxobutanoic acid + H2O (R01213, EC 2.3.3.13). Catalysed by 2-isopropylmalate synthase: KI610_07705, leuA (KI610_17185).
(2) alpha-Isopropylmalate <=> (2R,3S)-3-Isopropylmalate. alpha-Isopropylmalate <=> 2-Isopropylmaleate + H2O (R03968, EC 4.2.1.33). Catalysed by 3-isopropylmalate/(R)-2-methylmalate dehydratase large subunit: leuC (KI610_04605); 3-isopropylmalate/(R)-2-methylmalate dehydratase small subunit: leuD (KI610_04615). Then: (2R,3S)-3-Isopropylmalate <=> 2-Isopropylmaleate + H2O (R04001, EC 4.2.1.33). Catalysed by 3-isopropylmalate/(R)-2-methylmalate dehydratase large subunit: leuC; 3-isopropylmalate/(R)-2-methylmalate dehydratase small subunit: leuD.
(3) (2R,3S)-3-Isopropylmalate => 4-Methyl-2-oxopentanoate. (2R,3S)-3-Isopropylmalate + NAD+ <=> (2S)-2-Isopropyl-3-oxosuccinate + NADH + H+ (R04426, EC 1.1.1.85). Catalysed by 3-isopropylmalate dehydrogenase: leuB (KI610_04620). Then: 4-Methyl-2-oxopentanoate + CO2 <=> (2S)-2-Isopropyl-3-oxosuccinate (R01652). Non-enzymatic.

Reaction sequence 12:
(1) D-Glucose 1-phosphate <=> dTDP-glucose. dTTP + D-Glucose 1-phosphate <=> Diphosphate + dTDP-glucose (R02328, EC 2.7.7.24). Catalysed by glucose-1-phosphate thymidylyltransferase: rfbA (KI610_10415).
(2) dTDP-glucose <=> dTDP-4-oxo-6-deoxy-D-glucose. dTDP-glucose <=> dTDP-4-oxo-6-deoxy-D-glucose + H2O (R06513, EC 4.2.1.46). Catalysed by dTDP-glucose 4,6-dehydratase: rfbB (KI610_10405).
(3) dTDP-4-oxo-6-deoxy-D-glucose <=> dTDP-4-dehydro-beta-L-rhamnose (R06514, EC 5.1.3.13). Catalysed by dTDP-4-dehydrorhamnose 3,5-epimerase: rfbC (KI610_10420).
(4) dTDP-4-dehydro-beta-L-rhamnose <=> dTDP-L-rhamnose. dTDP-L-rhamnose + NADP+ <=> dTDP-4-dehydro-beta-L-rhamnose + NADPH + H+ (R02777, EC 1.1.1.133). Catalysed by dTDP-4-dehydrorhamnose reductase: rfbD (KI610_10410), rfbD (KI610_12670).

Reaction sequence 13:
(1) Chorismate <=> Prephenate (R01715, EC 5.4.99.5). Catalysed by chorismate mutase / prephenate dehydratase: pheA (KI610_15995).
(2) Prephenate <=> Phenylpyruvate. Prephenate <=> Phenylpyruvate + H2O + CO2 (R01373, EC 4.2.1.51). Catalysed by chorismate mutase / prephenate dehydratase: pheA.
(3) Phenylpyruvate <=> L-Phenylalanine. L-Phenylalanine + 2-Oxoglutarate <=> Phenylpyruvate + L-Glutamate (R00694, EC 2.6.1.57, 2.6.1.9). Catalysed by histidinol-phosphate aminotransferase: KI610_03565, KI610_15990; aromatic-amino-acid transaminase: KI610_11500.

Reaction sequence 14:
(1) L-Serine <=> O-Acetyl-L-serine. L-Serine + Acetyl-CoA <=> O-Acetyl-L-serine + CoA (R00586, EC 2.3.1.30). Catalysed by serine O-acetyltransferase: KI610_06010, cysE (KI610_08665), cysE (KI610_11220).
(2) O-Acetyl-L-serine + Hydrogen sulfide <=> L-Cysteine. O-Acetyl-L-serine + Hydrogen sulfide <=> L-Cysteine + Acetate (R00897, EC 2.5.1.47). Catalysed by cysteine synthase: cysK (KI610_06005), cysK (KI610_19510).

Reaction sequence 15 (genes listed for only part of it):
(1) GTP <=> 2,5-Diamino-6-(5-phospho-D-ribosylamino)pyrimidin-4(3H)-one. GTP + 4 H2O <=> Formate + 2,5-Diamino-6-(5-phospho-D-ribosylamino)pyrimidin-4(3H)-one + 2 Orthophosphate (R00425, EC 3.5.4.25). Catalysed by 3,4-dihydroxy 2-butanone 4-phosphate synthase / GTP cyclohydrolase II: ribB (KI610_17765).
(2) 2,5-Diamino-6-(5-phospho-D-ribosylamino)pyrimidin-4(3H)-one <=> 5-Amino-6-(5'-phosphoribosylamino)uracil. 2,5-Diamino-6-(5-phospho-D-ribosylamino)pyrimidin-4(3H)-one + H2O <=> 5-Amino-6-(5'-phosphoribosylamino)uracil + Ammonia (R03459, EC 3.5.4.26). Catalysed by diaminohydroxyphosphoribosylaminopyrimidine deaminase / 5-amino-6-(5-phosphoribosylamino)uracil reductase: ribD (KI610_16720).
(3) 5-Amino-6-(5'-phosphoribosylamino)uracil <=> 5-Amino-6-(5'-phospho-D-ribitylamino)uracil. 5-Amino-6-(5'-phospho-D-ribitylamino)uracil + NADP+ <=> 5-Amino-6-(5'-phosphoribosylamino)uracil + NADPH + H+ (R03458, EC 1.1.1.193). Catalysed by diaminohydroxyphosphoribosylaminopyrimidine deaminase / 5-amino-6-(5-phosphoribosylamino)uracil reductase: ribD.
(4) 5-Amino-6-(5'-phospho-D-ribitylamino)uracil <=> 5-Amino-6-(1-D-ribitylamino)uracil. Reaction R07280. No gene is listed for this step.
(5) New starting compound: D-Ribulose 5-phosphate <=> L-3,4-Dihydroxybutan-2-one 4-phosphate. D-Ribulose 5-phosphate <=> L-3,4-Dihydroxybutan-2-one 4-phosphate + Formate (R07281, EC 4.1.99.12). Catalysed by 3,4-dihydroxy 2-butanone 4-phosphate synthase / GTP cyclohydrolase II: ribB.
(6) 5-Amino-6-(1-D-ribitylamino)uracil + L-3,4-Dihydroxybutan-2-one 4-phosphate <=> 6,7-Dimethyl-8-(D-ribityl)lumazine. 5-Amino-6-(1-D-ribitylamino)uracil + L-3,4-Dihydroxybutan-2-one 4-phosphate <=> 6,7-Dimethyl-8-(D-ribityl)lumazine + 2 H2O + Orthophosphate (R04457, EC 2.5.1.78). Catalysed by 6,7-dimethyl-8-ribityllumazine synthase: KI610_17770.
(7) 6,7-Dimethyl-8-(D-ribityl)lumazine <=> Riboflavin. 2 6,7-Dimethyl-8-(D-ribityl)lumazine <=> Riboflavin + 5-Amino-6-(1-D-ribitylamino)uracil (R00066, EC 2.5.1.9). Catalysed by riboflavin synthase: KI610_19350.
(8) Riboflavin <=> FMN. ATP + Riboflavin <=> ADP + FMN (R00549, EC 2.7.1.26). Catalysed by riboflavin kinase / FMN adenylyltransferase: KI610_07820.
(9) FMN <=> FAD. ATP + FMN <=> Diphosphate + FAD (R00161, EC 2.7.7.2). Catalysed by riboflavin kinase / FMN adenylyltransferase: KI610_07820.

Name of this pathway: Biosynthesis of secondary metabolites - Ferribacterium limneticum
KEGG pathway fle01110
Class: Pathway map
